One subsystem of Latilactobacillus_curvatus_ELA204033_testmultiplegenomes (TheMEMOLab/SalmonMicrobialGenomeAtlas_SMGA), a genome-scale metabolic model of Latilactobacillus curvatus: 7 reactions and 11 genes.
The model file names no subsystems; reactions are grouped by the subsystem or pathway that their identifiers have in BiGG, VMH, KEGG or MetaCyc, so a group may be only a fragment of its pathway.

- L-Threonine -> Ammonium + 2-Oxobutanoate in the cytosol. L threonine ammonia lyase 2 oxobutanoate forming (EC 4.3.1.19), encoded by Latilactobacillus_curvatus_ELA204033__testmultiplegenomes.RAST.CDS.317.
- ATP + glyc_R -> ADP + H+ + 3-Phospho-D-glycerate in the cytosol. ATP R glycerate 3 phosphotransferase (EC 2.7.1.31), encoded by Latilactobacillus_curvatus_ELA204033__testmultiplegenomes.RAST.CDS.1667 or Latilactobacillus_curvatus_ELA204033__testmultiplegenomes.RAST.CDS.1668.
- NAD+ + 3-Phospho-D-glycerate <-> H+ + NADH + 3-Phosphohydroxypyruvate in the cytosol. 3 Phospho D glycerate NAD plus 2 oxidoreductase (EC 1.1.1.95), encoded by Latilactobacillus_curvatus_ELA204033__testmultiplegenomes.RAST.CDS.1512.
- NAD+ + Choline <-> H+ + NADH + Betaine aldehyde in the cytosol. R08557 (EC 1.1.1.1), encoded by Latilactobacillus_curvatus_ELA204033__testmultiplegenomes.RAST.CDS.333 or Latilactobacillus_curvatus_ELA204033__testmultiplegenomes.RAST.CDS.190 or Latilactobacillus_curvatus_ELA204033__testmultiplegenomes.RAST.CDS.456.
- L-Serine -> Pyruvate + Ammonium in the cytosol. L serine ammonia lyase (EC 4.2.1.13, 4.3.1.17, 4.3.1.19), encoded by (Latilactobacillus_curvatus_ELA204033__testmultiplegenomes.RAST.CDS.1701 and Latilactobacillus_curvatus_ELA204033__testmultiplegenomes.RAST.CDS.1700) or Latilactobacillus_curvatus_ELA204033__testmultiplegenomes.RAST.CDS.317.
- H2O + Glycine + 5,10-Methylenetetrahydrofolate <-> L-Serine + 5,6,7,8-Tetrahydrofolate in the cytosol. 5 10 Methylenetetrahydrofolate glycine hydroxymethyltransferase (EC 2.1.2.1), encoded by Latilactobacillus_curvatus_ELA204033__testmultiplegenomes.RAST.CDS.542.
- 5,6,7,8-Tetrahydrofolate + S Aminomethyldihydrolipoylprotein -> Ammonium + 5,10-Methylenetetrahydrofolate + Dihydrolipolprotein in the cytosol. S aminomethyldihydrolipoylprotein 6S tetrahydrofolate aminomethyltransferase ammonia forming (EC 2.1.2.10), encoded by Latilactobacillus_curvatus_ELA204033__testmultiplegenomes.RAST.CDS.525.

Genes: Latilactobacillus_curvatus_ELA204033__testmultiplegenomes.RAST.CDS.1701, Latilactobacillus_curvatus_ELA204033__testmultiplegenomes.RAST.CDS.1700, Latilactobacillus_curvatus_ELA204033__testmultiplegenomes.RAST.CDS.317, Latilactobacillus_curvatus_ELA204033__testmultiplegenomes.RAST.CDS.542, Latilactobacillus_curvatus_ELA204033__testmultiplegenomes.RAST.CDS.1512, Latilactobacillus_curvatus_ELA204033__testmultiplegenomes.RAST.CDS.1667, Latilactobacillus_curvatus_ELA204033__testmultiplegenomes.RAST.CDS.1668, Latilactobacillus_curvatus_ELA204033__testmultiplegenomes.RAST.CDS.525, Latilactobacillus_curvatus_ELA204033__testmultiplegenomes.RAST.CDS.333, Latilactobacillus_curvatus_ELA204033__testmultiplegenomes.RAST.CDS.190, Latilactobacillus_curvatus_ELA204033__testmultiplegenomes.RAST.CDS.456

Subsystem: Glycine, serine and threonine metabolism